myb71 (jotech/gapseq): L-lysine degradation IV
Organism: an organism or community that the file does not name
3 reactions and 27 genes.

- Succinyl-CoA + Meglutol <=> Succinate + HMG-CoA in the cytosol. succinyl-CoA:3-hydroxy-3-methylglutarate CoA-transferase (EC 2.8.3.13), encoded by MYb71_1_1340 or MYb71_1_243 or MYb71_1_947 or MYb71_2_766 or MYb71_2_772 or MYb71_3_230.
- 2-Oxoglutarate + 5-Aminopentanoate <=> L-Glutamate + 5-Oxopentanoate in the cytosol. 5-Aminopentanoate:2-oxoglutarate aminotransferase (EC 2.6.1.48), no gene assigned.
- H2O + NAD + 5-Oxopentanoate <=> 2 H+ + NADH + Glutarate in the cytosol. glutarate-semialdehyde:NAD+ oxidoreductase (EC 1.2.1.20), encoded by MYb71_1_1947 or MYb71_1_209 or MYb71_1_2136 or MYb71_1_215 or MYb71_1_2166 or MYb71_1_2357 or MYb71_1_2579 or MYb71_1_410 or MYb71_1_601 or MYb71_1_948 or MYb71_2_1016 or MYb71_2_1409 or MYb71_2_1903 or MYb71_2_2012 or MYb71_2_2113 or MYb71_2_260 or MYb71_2_451 or MYb71_2_54 or MYb71_2_757 or MYb71_2_917 or MYb71_2_95.